beta-1,4-D-mannosyl-N-acetyl-D-glucosamine degradation in Bacteroides thetaiotaomicron
Subsystem of Generated by homology with MetaCyc database (JunGeng/Microbiota-D3), a genome-scale metabolic model of Bacteroides thetaiotaomicron. It holds 3 reactions and 3 genes.

1. beta-1,4-D-mannosyl-N-acetyl-D-glucosamine phosphorylase, EC 2.4.1.320
   4-O-beta-D-mannopyranosyl-N-acetyl-D-glucosamine + phosphate <=> alpha-D-mannose 1-phosphate + N-Acetyl-D-glucosamine  (system)
   Genes: NP_809946.1

2. phosphomannomutase;phosphomannose mutase, EC 5.4.2.8
   alpha-D-mannose 1-phosphate <=> D-mannose-6-phosphate  (system)
   Genes: NP_812861.1

3. phosphomannose isomerase;mannose-6-phosphate isomerase, EC 5.3.1.8
   D-mannose-6-phosphate <=> beta-D-fructofuranose 6-phosphate  (system)
   Genes: NP_809471.1

Genes: NP_809946.1, NP_812861.1, NP_809471.1